Nicotinate and nicotinamide metabolism in Catenulispora acidiphila (strain DSM 44928 / NRRL B-24433 / NBRC 102108 / JCM 14897)
Subsystem of Path2Models BMID000000141740, a genome-scale metabolic model of Catenulispora acidiphila (strain DSM 44928 / NRRL B-24433 / NBRC 102108 / JCM 14897). It holds 28 reactions and 31 genes.
The model assigns no subsystems; reactions are grouped by the KEGG pathway of their KEGG reaction, so a group may be only a fragment of its pathway. Arrows are two-way because the pipeline did not curate directions.

reaction | equation | compartment | EC | gene rule | PMID
L-aspartate:oxygen oxidoreductase | H(+) + hydrogen peroxide + Iminoaspartate <-> dioxygen + L-aspartate(1-) | intracellular | 1.4.3.16 | Caci_8381 or MetaCyc_GI6Z_8435_MONOMER | -
L-aspartate:NADP+ oxidoreductase (deaminating) | H(+) + H(+) + Iminoaspartate + NADPH <-> L-aspartate(1-) + NADP(+) | intracellular | 1.4.1.21 | Caci_8381 | -
L-aspartate:NAD+ oxidoreductase (deaminating) | H(+) + H(+) + NADH(2-) + Iminoaspartate <-> L-aspartate(1-) + NAD(+) | intracellular | 1.4.1.21 | Caci_8381 | -
Deamido-NAD+:L-glutamine amido-ligase (AMP-forming) | H2O + ATP + deamido-NAD(2-) + L-glutamine zwitterion <-> H(+) + diphosphate(3-) + AMP + NAD(+) + L-glutamate | intracellular | 6.3.1.5, 6.3.5.1 | Caci_5214 or MetaCyc_GI6Z_5244_MONOMER | -
NAD+ phosphohydrolase | H2O + NAD(+) <-> 2 H(+) + AMP + beta-nicotinamide D-ribonucleotide | intracellular | 3.6.1.22, 3.6.1.9, 6.5.1.2 | Caci_7803 or MetaCyc_GI6Z_128_MONOMER or MetaCyc_GI6Z_1456_MONOMER or MetaCyc_GI6Z_1795_MONOMER or MetaCyc_GI6Z_8110_MONOMER | -
ATP:nicotinamide-nucleotide adenylyltransferase | H(+) + ATP + beta-nicotinamide D-ribonucleotide <-> diphosphate(3-) + NAD(+) | intracellular | 2.7.7.1, 2.7.7.18 | Caci_7259 | -
ATP:NAD+ 2'-phosphotransferase | H(+) + NADP(+) + ADP <-> ATP + NAD(+) | intracellular | 2.7.1.23 | Caci_1040 or Caci_5430 or Caci_8565 or Caci_8566 or Caci_8567 or MetaCyc_GI6Z_1052_MONOMER or MetaCyc_GI6Z_2055_MONOMER or MetaCyc_GI6Z_5460_MONOMER | -
NADPH:NAD+ oxidoreductase | NADPH + NAD(+) <-> NADH(2-) + NADP(+) | intracellular | 1.6.1.1, 1.6.1.2 | Caci_8565 or Caci_8566 or Caci_8567 or Caci_1040 or Caci_5430 or MetaCyc_GI6Z_8623_MONOMER | -
6-hydroxy-3-succinoylpyridine hydrolase | 2 H(+) + 2 NADH(2-) + dioxygen + 4-(6-hydroxypyridin-3-yl)-4-oxobutanoate <-> 4-oxobutanoate + H2O + 2 NAD(+) + pyridine-2,5-diol | intracellular | 1.14.13.163, 3.7.1.- | - | -
2,5-dihydroxypyridine:oxygen 5,6-oxidoreductase | H(+) + N-formylmaleamate <-> dioxygen + pyridine-2,5-diol | intracellular | 1.13.11.9 | - | -
deamido-NAD+:ammonia ligase (AMP-forming) | H(+) + diphosphate(3-) + AMP + NAD(+) <-> NH4(+) + ATP + deamido-NAD(2-) | intracellular | 6.3.1.5, 6.3.5.1 | Caci_5214 or MetaCyc_GI6Z_5244_MONOMER | -
Deamino-NAD+ nucleotidohydrolase | H2O + deamido-NAD(2-) <-> 2 H(+) + AMP + nicotinate beta-D-ribonucleotide | intracellular | 3.6.1.22, 3.6.1.9 | Caci_7803 | -
Nicotinate-nucleotide:pyrophosphate phosphoribosyltransferase (carboxylating) | 2 H(+) + 5-phosphoribosyl diphosphate + quinolinate(2-) <-> diphosphate(3-) + CO(2) + nicotinate beta-D-ribonucleotide | intracellular | 2.4.2.19 | Caci_8380 or MetaCyc_GI6Z_8434_MONOMER | -
Nicotinate D-ribonucleotide phosphohydrolase | nicotinate beta-D-ribonucleotide + H2O <-> beta-D-ribosylnicotinate + phosphate | intracellular | 3.1.3.5 | Caci_0064 | -
Nicotinate D-ribonucleoside:orthophosphate ribosyltransferase | H(+) + nicotinate + alpha-D-ribose 1-phosphate(2-) <-> beta-D-ribosylnicotinate + phosphate | intracellular | 2.4.2.1 | Caci_0804 | -
ATP:nicotinamide-nucleotide adenylyltransferase | H(+) + nicotinate beta-D-ribonucleotide + ATP <-> diphosphate(3-) + deamido-NAD(2-) | intracellular | 2.7.7.1, 2.7.7.18 | Caci_7259 or MetaCyc_GI6Z_7302_MONOMER | -
Nicotinate D-ribonucleotide:diphosphate phosphoribosyltransferase | H(+) + nicotinate + 5-phosphoribosyl diphosphate <-> diphosphate(3-) + nicotinate beta-D-ribonucleotide | intracellular | 2.4.2.11 | Caci_1489 or MetaCyc_GI6Z_1505_MONOMER | -
Nicotinamide-D-ribonucleotide amidohydrolase | H2O + beta-nicotinamide D-ribonucleotide <-> NH4(+) + nicotinate beta-D-ribonucleotide | intracellular | 3.5.1.42 | - | -
Nicotinamide amidohydrolase | H2O + nicotinamide <-> NH4(+) + nicotinate | intracellular | 3.5.1.19 | Caci_1488 or MetaCyc_GI6Z_1521_MONOMER or MetaCyc_GI6Z_2604_MONOMER | -
maleamate amidohydrolase | H2O + maleamate <-> maleate(2-) + NH4(+) | intracellular | 3.5.1.107 | - | -
Maleate cis-trans-isomerase | fumarate(2-) <-> maleate(2-) | intracellular | 5.2.1.1 | - | -
NAD nucleosidase, mitochondrial | H2O + NAD(+) <-> H(+) + nicotinamide + ADP-D-ribose | intracellular | 3.2.2.5, 3.2.2.6, 3.5.1.- | - | -
N-Ribosylnicotinamide:orthophosphate ribosyltransferase | H(+) + nicotinamide + alpha-D-ribose 1-phosphate(2-) <-> beta-nicotinamide D-riboside + phosphate | intracellular | 2.4.2.1 | Caci_0804 | -
Nicotinamide ribonucleotide phosphohydrolase | H2O + beta-nicotinamide D-ribonucleotide <-> beta-nicotinamide D-riboside + phosphate | intracellular | 3.1.3.5 | Caci_0064 | -
Nicotinamide D-ribonucleotide phosphoribohydrolase | H2O + beta-nicotinamide D-ribonucleotide <-> H(+) + nicotinamide + D-ribose 5-phosphate | intracellular | 3.2.2.14 | - | -
NADP+ 2'-phosphohydrolase | H2O + NADP(+) <-> NAD(+) + phosphate | intracellular | 3.1.3.- | - | -
glycerone phosphate:iminosuccinate alkyltransferase (cyclizing) | Iminoaspartate + glycerone phosphate <-> 2 H2O + quinolinate(2-) + phosphate | intracellular | 2.5.1.72 | Caci_1661 or MetaCyc_GI6Z_1681_MONOMER | -
N-formylmaleamic acid amidohydrolase | H2O + N-formylmaleamate <-> H(+) + formate + maleamate | intracellular | 3.5.1.106 | - | -

Genes: Caci_7803, Caci_8381, MetaCyc_GI6Z_8435_MONOMER, Caci_1661, MetaCyc_GI6Z_1681_MONOMER, Caci_8380, MetaCyc_GI6Z_8434_MONOMER, Caci_0064, Caci_0804, Caci_7259, MetaCyc_GI6Z_7302_MONOMER, Caci_5214, MetaCyc_GI6Z_5244_MONOMER, Caci_1489, MetaCyc_GI6Z_1505_MONOMER, Caci_1488, MetaCyc_GI6Z_1521_MONOMER, MetaCyc_GI6Z_2604_MONOMER, MetaCyc_GI6Z_128_MONOMER, MetaCyc_GI6Z_1456_MONOMER, MetaCyc_GI6Z_1795_MONOMER, MetaCyc_GI6Z_8110_MONOMER, Caci_1040, Caci_5430, Caci_8565, Caci_8566, Caci_8567, MetaCyc_GI6Z_1052_MONOMER, MetaCyc_GI6Z_2055_MONOMER, MetaCyc_GI6Z_5460_MONOMER, MetaCyc_GI6Z_8623_MONOMER